Pathway: Quorum sensing - Streptomyces sp. S1D4-11
KEGG pathway stsd02024
Organism: Streptomyces sp. S1D4-11 (Prokaryotes > Bacteria > Actinomycetota > Streptomyces)
Derived from the reference map by orthology, which does not show that the pathway is active here.
Class: Cellular Processes > Cellular community - prokaryotes

Quorum sensing (QS) is a regulatory system that allows bacteria to share information about cell density and adjust gene expression accordingly. All QS bacteria produce and release chemical signal molecules called autoinducers (AIs) that increase in concentration as a function of cell density. The most commonly studied AIs belong to one of the following three categories: acylated homoserine lactones, also referred to as AI-1, used by Gram-negative bacteria; peptide signals, used by Gram-positive bacteria; and AI-2, used by both Gram-negative and Gram-positive bacteria. QS can be divided into at least 4 steps: production of AIs by the bacterial cell; release of AIs, either actively or passively, into the surrounding environment; recognition of AIs by specific receptors; and leading to changes in gene regulation once they exceed a threshold concentration. The processes controlled by QS include virulence, competence, conjugation, antibiotic production, motility, sporulation, and biofilm formation.

Genes
* HEP87_16250: anthranilate synthase component I [K01657; EC 4.1.3.27]
* HEP87_16645: class II 3-deoxy-7-phosphoheptulonate synthase [K01626; EC 2.5.1.54]
* HEP87_16660: anthranilate synthase family protein [K13063; EC 2.6.1.86]
* HEP87_38425: response regulator [K07667]
* HEP87_30030: glutamate decarboxylase [K01580; EC 4.1.1.15]
* HEP87_41275: glutamate decarboxylase [K01580; EC 4.1.1.15]
* HEP87_51525: APC family permease [K20265]
* HEP87_12350: ABC transporter permease [K02053]
* HEP87_44345: ABC transporter permease [K02053]
* HEP87_44340: ABC transporter permease [K02054]
* HEP87_12345: ABC transporter ATP-binding protein [K02052]
* HEP87_15945: branched-chain amino acid ABC transporter substrate-binding protein [K01999]
* HEP87_24730: ABC transporter substrate-binding protein [K01999]
* HEP87_15950: branched-chain amino acid ABC transporter permease [K01997]
* HEP87_15955: branched-chain amino acid ABC transporter permease [K01998]
* HEP87_05130: ABC transporter ATP-binding protein [K01995]
* HEP87_15960: ABC transporter ATP-binding protein [K01995]
* HEP87_05125: ABC transporter ATP-binding protein [K01996]
* HEP87_14315: ATP-binding cassette domain-containing protein [K01996]
* HEP87_15965: ABC transporter ATP-binding protein [K01996]
* HEP87_55320: MBL fold metallo-hydrolase [K13075; EC 3.1.1.81]
* HEP87_15155: polysaccharide lyase family 1 protein [K01728; EC 4.2.2.2]
* HEP87_25845: pectinesterase family protein [K01051; EC 3.1.1.11]
* HEP87_28125: polysaccharide lyase family 1 protein [K01728; EC 4.2.2.2]
* HEP87_47965: polysaccharide lyase family 1 protein [K01728; EC 4.2.2.2]
* HEP87_02580: long-chain fatty acid--CoA ligase [K01897; EC 6.2.1.3]
* HEP87_07175: class I adenylate-forming enzyme family protein [K01897; EC 6.2.1.3]
* HEP87_16725: long-chain fatty acid--CoA ligase [K01897; EC 6.2.1.3]
* HEP87_19635: long-chain fatty acid--CoA ligase [K01897; EC 6.2.1.3]
* HEP87_30910: long-chain fatty acid--CoA ligase [K01897; EC 6.2.1.3]
* HEP87_42840: long-chain fatty acid--CoA ligase [K01897; EC 6.2.1.3]
* HEP87_29565: Crp/Fnr family transcriptional regulator [K10914]
* HEP87_31505: Crp/Fnr family transcriptional regulator [K10914]
* HEP87_56260: Crp/Fnr family transcriptional regulator [K10914]
* ribA (HEP87_26185): (GenBank) GTP cyclohydrolase II [K01497; EC 3.5.4.25]
* ribA (HEP87_44050): (GenBank) GTP cyclohydrolase II [K01497; EC 3.5.4.25]
* ribA (HEP87_51400): (GenBank) GTP cyclohydrolase II [K01497; EC 3.5.4.25]
* HEP87_34070: ABC transporter substrate-binding protein [K15580]
* HEP87_34105: ABC transporter substrate-binding protein [K15580]
* HEP87_34075: ABC transporter permease [K15581]
* HEP87_34110: ABC transporter permease [K15581]
* HEP87_34080: ABC transporter permease [K15582]
* HEP87_34115: ABC transporter permease [K15582]
* HEP87_34085: ABC transporter ATP-binding protein [K15583]
* HEP87_34120: ABC transporter ATP-binding protein [K15583]
* HEP87_34090: ABC transporter ATP-binding protein [K10823]
* HEP87_34125: ABC transporter ATP-binding protein [K10823]
* HEP87_04990: peptide ABC transporter substrate-binding protein [K02035]
* HEP87_11745: ABC transporter substrate-binding protein [K02035]
* HEP87_13650: ABC transporter substrate-binding protein [K02035]
* HEP87_13655: ABC transporter substrate-binding protein [K02035]
* HEP87_36015: ABC transporter substrate-binding protein [K02035]
* HEP87_37390: ABC transporter substrate-binding protein [K02035]
* HEP87_54390: ABC transporter substrate-binding protein [K02035]
* HEP87_54620: ABC transporter substrate-binding protein [K02035]
* HEP87_54920: ABC transporter substrate-binding protein [K02035]
* HEP87_04985: ABC transporter permease [K02033]
* HEP87_19415: ABC transporter permease [K02033]
* HEP87_34390: ABC transporter permease [K02033]
* HEP87_36020: ABC transporter permease [K02033]
* HEP87_37385: ABC transporter permease [K02033]
* HEP87_54395: ABC transporter permease [K02033]
* HEP87_54915: ABC transporter permease [K02033]
* HEP87_04980: ABC transporter permease [K02034]
* HEP87_19420: dipeptide/oligopeptide/nickel ABC transporter permease/ATP-binding protein [K02031]
* HEP87_34385: ABC transporter permease subunit [K02034]
* HEP87_36010: ABC transporter permease [K02034]
* HEP87_37380: ABC transporter permease [K02034]
* HEP87_54400: ABC transporter permease [K02034]
* HEP87_54630: ABC transporter permease [K02034]
* HEP87_54910: ABC transporter permease [K02034]
* HEP87_02405: ABC transporter ATP-binding protein [K02031]
* HEP87_36025: ABC transporter ATP-binding protein [K02031]
* HEP87_37375: ABC transporter ATP-binding protein [K02031]
* HEP87_40360: oligopeptide/dipeptide ABC transporter ATP-binding protein [K02031]
* HEP87_54405: ABC transporter ATP-binding protein [K02031]
* HEP87_54905: ABC transporter ATP-binding protein [K02031]
* HEP87_19425: ABC transporter ATP-binding protein [K02032]
* HEP87_36030: ABC transporter ATP-binding protein [K02032]
* HEP87_40355: ABC transporter ATP-binding protein [K02032]
* HEP87_54410: oligopeptide/dipeptide ABC transporter ATP-binding protein [K02032]
* HEP87_21630: YidC/Oxa1 family membrane protein insertase [K03217]
* yidC (HEP87_27480): (GenBank) membrane protein insertase YidC [K03217]
* HEP87_39315: S8 family serine peptidase [K14645; EC 3.4.21.-]
* secE (HEP87_31425): (GenBank) preprotein translocase subunit SecE [K03073]
* secG (HEP87_15540): (GenBank) preprotein translocase subunit SecG [K03075]
* secY (HEP87_31755): (GenBank) preprotein translocase subunit SecY [K03076]
* secY (HEP87_52385): (GenBank) preprotein translocase subunit SecY [K03076]
* yajC (HEP87_12660): (GenBank) preprotein translocase subunit YajC [K03210]
* secA (HEP87_22490): (GenBank) preprotein translocase subunit SecA [K03070; EC 7.4.2.8]
* secA (HEP87_37245): (GenBank) preprotein translocase subunit SecA [K03070; EC 7.4.2.8]
* ffh (HEP87_36800): (GenBank) signal recognition particle protein [K03106; EC 3.6.5.4]
* HEP87_06735: phosphocholine-specific phospholipase C [K01114; EC 3.1.4.3]
